A KEGG organism pathway
Organism: Vibrio cholerae O1 El Tor MS6 (Prokaryotes > Bacteria > other Gammaproteobacteria > Vibrio)
The steps and any description are KEGG's general ones. This genome's genes are matched to them by orthology.

[Genes]
  MS6_0731: capsular polysaccharide synthesis enzyme CpsA, sugar transferase [K03606; EC 2.7.8.31]
  MS6_0718: hypothetical protein [K20921]
  MS6_0723: hypothetical protein [K20922]
  MS6_0725: N-acetylmannosaminyl transferase [K25886]
  MS6_0717: serine acetyltransferase [K00640; EC 2.3.1.30]
  MS6_2368: serine acetyltransferase [K00640; EC 2.3.1.30]

The pathway described above: Exopolysaccharide biosynthesis - Vibrio cholerae O1 El Tor MS6
KEGG pathway vcs00543
Class: Metabolism > Glycan biosynthesis and metabolism
